Lipoic acid metabolism - Sphingobium sp. JS3065
KEGG pathway spjs00785
Organism: Sphingobium sp. JS3065 (Prokaryotes > Bacteria > Alphaproteobacteria > Sphingobium)
Projected from a reference pathway through KEGG orthologs, so not all of it need apply to this organism.
Only part of this genome's gene assignments is listed here.
Class: Metabolism > Metabolism of cofactors and vitamins

Pyruvate oxidation, pyruvate => acetyl-CoA (module M00307, complete in this genome)
Step 1: Pyruvate + Thiamin diphosphate => 2-(alpha-Hydroxyethyl)thiamine diphosphate. Pyruvate + Thiamin diphosphate <=> 2-(alpha-Hydroxyethyl)thiamine diphosphate + CO2 (R00014, EC 1.2.4.1). Catalysed by pyruvate dehydrogenase E1 component subunit alpha: pdhA (NUH86_07195), pdhA (NUH86_18780); pyruvate dehydrogenase E1 component subunit beta: NUH86_07190.
Step 2: 2-(alpha-Hydroxyethyl)thiamine diphosphate + Enzyme N6-(lipoyl)lysine <=> [Dihydrolipoyllysine-residue acetyltransferase] S-acetyldihydrolipoyllysine + Thiamin diphosphate (R03270, EC 1.2.4.1). Catalysed by pyruvate dehydrogenase E1 component subunit alpha: pdhA; pyruvate dehydrogenase E1 component subunit beta: NUH86_07190.
Step 3: [Dihydrolipoyllysine-residue acetyltransferase] S-acetyldihydrolipoyllysine => Acetyl-CoA + Enzyme N6-(dihydrolipoyl)lysine. Acetyl-CoA + Enzyme N6-(dihydrolipoyl)lysine <=> CoA + [Dihydrolipoyllysine-residue acetyltransferase] S-acetyldihydrolipoyllysine (R02569, EC 2.3.1.12). Catalysed by pyruvate dehydrogenase E2 component (dihydrolipoyllysine-residue acetyltransferase): NUH86_03720.
  Alternative to steps 1-3: Pyruvate => Acetyl-CoA. Pyruvate + CoA + NAD+ <=> Acetyl-CoA + CO2 + NADH + H+ (R00209, EC 1.2.1.104). Catalysed by pyruvate dehydrogenase E1 component subunit alpha: pdhA; pyruvate dehydrogenase E1 component subunit beta: NUH86_07190; dihydrolipoyl dehydrogenase: lpdA (NUH86_03730), lpdA (NUH86_09370); pyruvate dehydrogenase E2 component (dihydrolipoyllysine-residue acetyltransferase): NUH86_03720.
Step 4: Enzyme N6-(dihydrolipoyl)lysine <=> Enzyme N6-(lipoyl)lysine. Enzyme N6-(dihydrolipoyl)lysine + NAD+ <=> Enzyme N6-(lipoyl)lysine + NADH + H+ (R07618, EC 1.8.1.4). Catalysed by dihydrolipoyl dehydrogenase: lpdA.

Lipoic acid biosynthesis, plants and bacteria, octanoyl-ACP => dihydrolipoyl-E2/H (module M00881, complete in this genome)
Step 1: Octanoyl-[acp] => [Lipoyl-carrier protein E2]-N6-octanoyl-L-lysine. Octanoyl-[acp] + Lipoyl-carrier protein E2 <=> [Lipoyl-carrier protein E2]-N6-octanoyl-L-lysine + Acyl-carrier protein (R12427, EC 2.3.1.181). Catalysed by lipoyl(octanoyl) transferase: lipB (NUH86_16555).
Step 2: [Lipoyl-carrier protein E2]-N6-octanoyl-L-lysine => Enzyme N6-(dihydrolipoyl)lysine. [Lipoyl-carrier protein E2]-N6-octanoyl-L-lysine + [Fe-S] cluster scaffold protein carrying a [4Fe-4S]2+ cluster + 2 S-Adenosyl-L-methionine + 2 Reduced [2Fe-2S] ferredoxin + 8 H+ <=> Enzyme N6-(dihydrolipoyl)lysine + [Fe-S] cluster scaffold protein + 2 Hydrogen sulfide + 4 Fe2+ + 2 L-Methionine + 2 5'-Deoxyadenosine + 2 Oxidized [2Fe-2S] ferredoxin (R12423, EC 2.8.1.8). Catalysed by lipoyl synthase: lipA (NUH86_06175).
Step 3: From the substrate of step 1: Octanoyl-[acp] => [Glycine cleavage system H]-N6-octanoyl-L-lysine. Octanoyl-[acp] + Glycine cleavage system H <=> [Glycine cleavage system H]-N6-octanoyl-L-lysine + Acyl-carrier protein (R12428, EC 2.3.1.181). Catalysed by lipoyl(octanoyl) transferase: lipB.
Step 4: [Glycine cleavage system H]-N6-octanoyl-L-lysine => Dihydrolipoylprotein. [Glycine cleavage system H]-N6-octanoyl-L-lysine + [Fe-S] cluster scaffold protein carrying a [4Fe-4S]2+ cluster + 2 S-Adenosyl-L-methionine + 2 Reduced [2Fe-2S] ferredoxin + 8 H+ <=> Dihydrolipoylprotein + [Fe-S] cluster scaffold protein + 2 Hydrogen sulfide + 4 Fe2+ + 2 L-Methionine + 2 5'-Deoxyadenosine + 2 Oxidized [2Fe-2S] ferredoxin (R12424, EC 2.8.1.8). Catalysed by lipoyl synthase: lipA.

Glycine cleavage system (module M00621, partly present)
Step 1: Glycine + Lipoylprotein <=> [Protein]-S8-aminomethyldihydrolipoyllysine + CO2 (R03425, EC 1.4.4.2). Catalysed by glycine cleavage system P protein (glycine dehydrogenase) subunit 1: gcvPA (NUH86_10330).
Step 2: [Protein]-S8-aminomethyldihydrolipoyllysine + Tetrahydrofolate <=> Dihydrolipoylprotein + 5,10-Methylenetetrahydrofolate + Ammonia (R04125, EC 2.1.2.10). Catalysed by glycine cleavage system T protein (aminomethyltransferase): gcvT (NUH86_10340).
Step 3: Dihydrolipoylprotein <=> Lipoylprotein. Dihydrolipoylprotein + NAD+ <=> Lipoylprotein + NADH + H+ (R03815, EC 1.8.1.4). Catalysed by dihydrolipoyl dehydrogenase: lpdA.
Step 4: From the substrate of step 2: Glycine + Tetrahydrofolate => Ammonia + 5,10-Methylenetetrahydrofolate. Glycine + Tetrahydrofolate + NAD+ <=> 5,10-Methylenetetrahydrofolate + Ammonia + CO2 + NADH + H+ (R01221, EC 1.4.1.27). Catalysed by glycine cleavage system P protein (glycine dehydrogenase) subunit 1: gcvPA; dihydrolipoyl dehydrogenase: lpdA; glycine cleavage system T protein (aminomethyltransferase): gcvT; glycine cleavage system H protein: gcvH (NUH86_10335).

Further reactions
  Links Thiamin diphosphate + 3-Methyl-2-oxobutanoic acid and 2-Methyl-1-hydroxypropyl-ThPP. 3-Methyl-2-oxobutanoic acid + Thiamin diphosphate <=> 2-Methyl-1-hydroxypropyl-ThPP + CO2 (R07599, EC 1.2.4.4). Catalysed by 2-oxoisovalerate dehydrogenase E1 component subunit beta: NUH86_03000.
  Links 2-Methyl-1-hydroxypropyl-ThPP + Enzyme N6-(lipoyl)lysine and Thiamin diphosphate + [Dihydrolipoyllysine-residue (2-methylpropanoyl)transferase] S-(2-methylpropanoyl)dihydrolipoyllysine. 2-Methyl-1-hydroxypropyl-ThPP + Enzyme N6-(lipoyl)lysine <=> [Dihydrolipoyllysine-residue (2-methylpropanoyl)transferase] S-(2-methylpropanoyl)dihydrolipoyllysine + Thiamin diphosphate (R07600, EC 1.2.4.4). Catalysed by 2-oxoisovalerate dehydrogenase E1 component subunit beta: NUH86_03000.
  Links Thiamin diphosphate + 4-Methyl-2-oxopentanoate and 3-Methyl-1-hydroxybutyl-ThPP. 4-Methyl-2-oxopentanoate + Thiamin diphosphate <=> 3-Methyl-1-hydroxybutyl-ThPP + CO2 (R07601, EC 1.2.4.4). Catalysed by 2-oxoisovalerate dehydrogenase E1 component subunit beta: NUH86_03000.
  Links 3-Methyl-1-hydroxybutyl-ThPP + Enzyme N6-(lipoyl)lysine and Thiamin diphosphate + [Dihydrolipoyllysine-residue (2-methylpropanoyl)transferase] S-(3-methylbutanoyl)dihydrolipoyllysine. 3-Methyl-1-hydroxybutyl-ThPP + Enzyme N6-(lipoyl)lysine <=> [Dihydrolipoyllysine-residue (2-methylpropanoyl)transferase] S-(3-methylbutanoyl)dihydrolipoyllysine + Thiamin diphosphate (R07602, EC 1.2.4.4). Catalysed by 2-oxoisovalerate dehydrogenase E1 component subunit beta: NUH86_03000.
  Links Thiamin diphosphate + (S)-3-Methyl-2-oxopentanoic acid and 2-Methyl-1-hydroxybutyl-ThPP. (S)-3-Methyl-2-oxopentanoic acid + Thiamin diphosphate <=> 2-Methyl-1-hydroxybutyl-ThPP + CO2 (R07603, EC 1.2.4.4). Catalysed by 2-oxoisovalerate dehydrogenase E1 component subunit beta: NUH86_03000.
  Links 2-Methyl-1-hydroxybutyl-ThPP + Enzyme N6-(lipoyl)lysine and Thiamin diphosphate + [Dihydrolipoyllysine-residue (2-methylpropanoyl)transferase] S-(2-methylbutanoyl)dihydrolipoyllysine. 2-Methyl-1-hydroxybutyl-ThPP + Enzyme N6-(lipoyl)lysine <=> [Dihydrolipoyllysine-residue (2-methylpropanoyl)transferase] S-(2-methylbutanoyl)dihydrolipoyllysine + Thiamin diphosphate (R07604, EC 1.2.4.4). Catalysed by 2-oxoisovalerate dehydrogenase E1 component subunit beta: NUH86_03000.
  [Dihydrolipoyllysine-residue succinyltransferase] S-glutaryldihydrolipoyllysine => Enzyme N6-(dihydrolipoyl)lysine + Glutaryl-CoA. Glutaryl-CoA + Enzyme N6-(dihydrolipoyl)lysine <=> CoA + [Dihydrolipoyllysine-residue succinyltransferase] S-glutaryldihydrolipoyllysine (R02571, EC 2.3.1.61). Catalysed by 2-oxoglutarate dehydrogenase E2 component (dihydrolipoamide succinyltransferase): odhB (NUH86_09380).
  [Dihydrolipoyllysine-residue succinyltransferase] S-succinyldihydrolipoyllysine => Succinyl-CoA + Enzyme N6-(dihydrolipoyl)lysine. Succinyl-CoA + Enzyme N6-(dihydrolipoyl)lysine <=> CoA + [Dihydrolipoyllysine-residue succinyltransferase] S-succinyldihydrolipoyllysine (R02570, EC 2.3.1.61). Catalysed by 2-oxoglutarate dehydrogenase E2 component (dihydrolipoamide succinyltransferase): odhB.

Modules complete in this genome
  Pyruvate oxidation, pyruvate => acetyl-CoA (M00307)
  Lipoic acid biosynthesis, plants and bacteria, octanoyl-ACP => dihydrolipoyl-E2/H (M00881)
